One subsystem of Lactobacillus_SEED_model (BioSystemsUM/merlinv4_paper), a genome-scale metabolic model of Lactiplantibacillus plantarum WCFS1: 22 reactions and 33 genes.
The model file names no subsystems; reactions are grouped by the subsystem or pathway that their identifiers have in BiGG, VMH, KEGG or MetaCyc, so a group may be only a fragment of its pathway.

- ATP + L-Aspartate ⇌ ADP + 4-Phospho-L-aspartate in the cytosol_0. ATP:L-aspartate 4-phosphotransferase (EC 2.7.2.4), encoded by lp_0979 or lp_2308.
- NADPH + H+ + 4-Phospho-L-aspartate → NADP + Phosphate + L-Aspartate4-semialdehyde in the cytosol_0. L-Aspartate-4-semialdehyde:NADP+ oxidoreductase (phosphorylating) (EC 1.2.1.11), encoded by (lp_2570 or lp_1346) or (lp_1346 or lp_2570).
- NAD + L-Homoserine ⇌ NADH + H+ + L-Aspartate4-semialdehyde in the cytosol_0. L-Homoserine:NAD+ oxidoreductase (EC 1.1.1.3), encoded by (lp_2535 or lp_0571) or (lp_2535 or lp_0571).
- NADP + L-Homoserine ⇌ NADPH + H+ + L-Aspartate4-semialdehyde in the cytosol_0. L-Homoserine:NADP+ oxidoreductase (EC 1.1.1.3), encoded by (lp_0571 or lp_2535) or (lp_0571 or lp_2535).
- ATP + Glycerate ⇌ ADP + H+ + 3-Phosphoglycerate in the cytosol_0. ATP:(R)-glycerate 3-phosphotransferase (EC 2.7.1.31), encoded by (lp_2272 or lp_3266) or lp_0863.
- NAD + 3-Phosphoglycerate ⇌ NADH + H+ + 3-Phosphonooxypyruvate in the cytosol_0. 3-Phospho-D-glycerate:NAD+ 2-oxidoreductase (EC 1.1.1.95), encoded by lp_2790 or lp_0203.
- 2-Oxoglutarate + phosphoserine ⇌ L-Glutamate + 3-Phosphonooxypyruvate in the cytosol_0. 3-Phosphoserine:2-oxoglutarate aminotransferase (EC 2.6.1.52), encoded by lp_0204.
- NADP + Glycerate ⇌ NADPH + H+ + Hydroxypyruvate in the cytosol_0. D-Glycerate:NADP+ 2-oxidoreductase (EC 1.1.1.79, 1.1.1.81), encoded by lp_0785 or lp_0785.
- NAD + Glycerate ⇌ NADH + H+ + Hydroxypyruvate in the cytosol_0. D Glycerate NAD plus 2 oxidoreductase (EC 1.1.1.26, 1.1.1.29, 1.1.1.81), encoded by lp_0785 or lp_0785 or lp_0785.
- ATP + L-Homoserine ⇌ ADP + H+ + O-Phospho-L-homoserine in the cytosol_0. ATP:L-homoserine O-phosphotransferase (EC 2.7.1.39), encoded by lp_0572.
- H2O + O-Phospho-L-homoserine → Phosphate + L-Threonine in the cytosol_0. O phospho L homoserine phosphate lyase adding waterL threonine forming (EC 4.2.3.1, 4.2.99.2), encoded by lp_2758.
- Glycine + L-Arginine ⇌ Ornithine + Glycocyamine in the cytosol_0. L-Arginine:glycine amidinotransferase (EC 2.1.4.1), encoded by lp_2600 or lp_3617 or lp_3539.
- NADP + Choline ⇌ NADPH + H+ + Betaine aldehyde in the cytosol_0. rxn12191 (EC 1.1.1.-, 1.1.1.1), encoded by lp_0329 or lp_1665 or lp_2873 or lp_3054 or lp_3662.
- NAD + Choline ⇌ NADH + H+ + Betaine aldehyde in the cytosol_0. choline dehydrogenase (EC 1.1.1.1), encoded by lp_0329 or lp_1665 or lp_3054 or lp_2873 or lp_3662.
- H2O + Cystathionine → NH3 + L-Cysteine + 2-Oxobutyrate in the cytosol_0. L cystathionine cysteine lyase deaminating 2 oxobutanoate forming (EC 4.4.1.1), encoded by lp_0255.
- L-Serine + H+ + H2S ⇌ H2O + L-Cysteine in the cytosol_0. L serine hydro lyase adding hydrogen sulfide L cysteine forming (EC 4.2.1.22), encoded by lp_0256.
- D-Serine → NH3 + Pyruvate in the cytosol_0. D-serine ammonia-lyase (EC 4.3.1.18), encoded by lp_2776.
- L-Serine → NH3 + Pyruvate in the cytosol_0. L-serine ammonia-lyase (EC 4.2.1.13, 4.3.1.17, 4.3.1.19), encoded by lp_0505 and lp_0506.
- NAD + Dihydrolipolprotein ⇌ NADH + H+ + Lipoylprotein in the cytosol_0. dihydrolipoylprotein:NAD+ oxidoreductase (EC 1.8.1.4), encoded by (lp_0305 and unknown genes and lp_0305 and unknown gene).
- H2O + Glycine + 5-10-Methylenetetrahydrofolate ⇌ L-Serine + Tetrahydrofolate in the cytosol_0. 5,10-Methylenetetrahydrofolate:glycine hydroxymethyltransferase (EC 2.1.2.1), encoded by lp_2375.
- L-Serine + Indoleglycerol phosphate → H2O + L-Tryptophan + Glyceraldehyde3-phosphate in the cytosol_0. L serine hydro lyase adding 1 C indol 3 ylglycerol 3 phosphate L tryptophan and glyceraldehyde 3 phosphate forming (EC 4.2.1.20), encoded by lp_1657 and lp_1658.
- Tetrahydrofolate + S-Aminomethyldihydrolipoylprotein → NH3 + 5-10-Methylenetetrahydrofolate + Dihydrolipolprotein in the cytosol_0. S aminomethyldihydrolipoylprotein 6S tetrahydrofolate aminomethyltransferase ammonia forming (EC 2.1.2.10), encoded by (unknown gene and lp_0305) or lp_2721.

Subsystem: Glycine, serine and threonine metabolism